Path2Models BMID000000140743: Caprolactam degradation
Organism: Cellulomonas flavigena (strain ATCC 482 / DSM 20109 / NCIB 8073 / NRS 134)
1 reaction and 1 gene.
The model assigns no subsystems; reactions are grouped by the KEGG pathway of their KEGG reaction, so a group may be only a fragment of its pathway. Arrows are two-way because the pipeline did not curate directions.

1. (S)-3-hydroxyacyl-CoA:NAD+ oxidoreductase (MNXR60328_i), EC 1.1.1.157, 1.1.1.35
   H(+) + NADH(2-) + 3-oxoadipyl-CoA(5-) ⇌ 3-hydroxyadipyl-CoA + NAD(+)  (intracellular)
   Genes: MetaCyc_GHDJ_1751_MONOMER
   KEGG R06941